KBase model GCF_000015865.1: Reactions with no subsystem (part 2 of 2)
Organism: Acetivibrio thermocellus ATCC 27405
220 reactions and 172 genes.

reaction | equation | compartment | EC | gene rule | PMID
rxn05363_c0: 4-methyl-hexanoyl-ACP:malonyl-[acyl-carrier-protein] C-acyltransferase (decarboxylating) | Malonyl-acyl-carrierprotein- + 4-methyl-hexanoyl-ACP => CO2 + ACP + 6-methyl-3-oxo-octanoyl-ACP | cytosol | 2.3.1.0 | CTHE_RS00675 and CTHE_RS04840 and CTHE_RS00685 and fabF [CTHE_RS04820] | -
rxn05364_c0: 6-methyl-3-oxo-octanoyl-ACP:NADP+ oxidoreductase | NADPH + H+ + 6-methyl-3-oxo-octanoyl-ACP <=> NADP + 6-methyl-3-hydroxy-octanoyl-ACP | cytosol | 1.1.1.0 | CTHE_RS07430 and fabG [CTHE_RS04830] | -
rxn05365_c0: 6-methyl-3-hydroxy-octanoyl-ACP hydro-lyase | 6-methyl-3-hydroxy-octanoyl-ACP => H2O + 6-methyl-trans-oct-2-enoyl-ACP | cytosol | 4.2.1.0 | - | -
rxn05434_c0: 6-methyl-trans-oct-2-enoyl-ACP:NAD+ oxidoreductase (A-specific) | NADH + H+ + 6-methyl-trans-oct-2-enoyl-ACP => NAD + 6-methyl-octanoyl-ACP | cytosol | 1.3.1.0 | CTHE_RS16555 | -
rxn05367_c0: 6-methyl-octanoyl-ACP:malonyl-[acyl-carrier-protein] C-acyltransferase (decarboxylating) | Malonyl-acyl-carrierprotein- + 6-methyl-octanoyl-ACP => CO2 + ACP + 8-methyl-3-oxo-decanoyl-ACP | cytosol | 2.3.1.0 | CTHE_RS00675 and CTHE_RS00685 and CTHE_RS04840 and fabF [CTHE_RS04820] | -
rxn05368_c0: 8-methyl-3-oxo-decanoyl-ACP:NADP+ oxidoreductase | NADPH + H+ + 8-methyl-3-oxo-decanoyl-ACP <=> NADP + 8-methyl-3-hydroxy-decanoyl-ACP | cytosol | 1.1.1.0 | CTHE_RS07430 and fabG [CTHE_RS04830] | -
rxn05369_c0: 8-methyl-3-hydroxy-decanoyl-ACP hydro-lyase | 8-methyl-3-hydroxy-decanoyl-ACP => H2O + 8-methyl-trans-dec-2-enoyl-ACP | cytosol | 4.2.1.0 | - | -
rxn05435_c0: 8-methyl-trans-dec-2-enoyl-ACP:NAD+ oxidoreductase (A-specific) | NADH + H+ + 8-methyl-trans-dec-2-enoyl-ACP => NAD + 8-methyl-decanoyl-ACP | cytosol | 1.3.1.0 | CTHE_RS16555 | -
rxn05371_c0: 8-methyl-decanoyl-ACP:malonyl-[acyl-carrier-protein] C-acyltransferase (decarboxylating) | Malonyl-acyl-carrierprotein- + 8-methyl-decanoyl-ACP => CO2 + ACP + 10-methyl-3-oxo-dodecanoyl-ACP | cytosol | 2.3.1.0 | CTHE_RS04840 and CTHE_RS00685 and fabF [CTHE_RS04820] and CTHE_RS00675 | -
rxn05372_c0: 10-methyl-3-oxo-dodecanoyl-ACP:NADP+ oxidoreductase | NADPH + H+ + 10-methyl-3-oxo-dodecanoyl-ACP <=> NADP + 10-methyl-3-hydroxy-dodecanoyl-ACP | cytosol | 1.1.1.0 | CTHE_RS07430 and fabG [CTHE_RS04830] | -
rxn05373_c0: 10-methyl-3-hydroxy-dodecanoyl-ACP hydro-lyase | 10-methyl-3-hydroxy-dodecanoyl-ACP => H2O + 10-methyl-trans-dodec-2-enoyl-ACP | cytosol | 4.2.1.0 | - | -
rxn05436_c0: 10-methyl-trans-dodec-2-enoyl-ACP:NAD+ oxidoreductase (A-specific) | NADH + H+ + 10-methyl-trans-dodec-2-enoyl-ACP => NAD + 10-methyl-dodecanoyl-ACP | cytosol | 1.3.1.0 | CTHE_RS16555 | -
rxn05375_c0: 10-methyl-dodecanoyl-ACP:malonyl-[acyl-carrier-protein] C-acyltransferase (decarboxylating) | Malonyl-acyl-carrierprotein- + 10-methyl-dodecanoyl-ACP => CO2 + ACP + 12-methyl-3-oxo-tetra-decanoyl-ACP | cytosol | 2.3.1.0 | CTHE_RS00675 and CTHE_RS04840 and CTHE_RS00685 and fabF [CTHE_RS04820] | -
rxn05376_c0: 12-methyl-3-oxo-tetra-decanoyl-ACP:NADP+ oxidoreductase | NADPH + H+ + 12-methyl-3-oxo-tetra-decanoyl-ACP <=> NADP + 12-methyl-3-hydroxy-tetra-decanoyl-ACP | cytosol | 1.1.1.0 | CTHE_RS07430 and fabG [CTHE_RS04830] | -
rxn05377_c0: 12-methyl-3-hydroxy-tetra-decanoyl-ACP hydro-lyase | 12-methyl-3-hydroxy-tetra-decanoyl-ACP => H2O + 12-methyl-trans-tetra-dec-2-enoyl-ACP | cytosol | 4.2.1.0 | - | -
rxn05437_c0: 12-methyl-trans-tetra-dec-2-enoyl-ACP:NAD+ oxidoreductase (A-specific) | NADH + H+ + 12-methyl-trans-tetra-dec-2-enoyl-ACP => NAD + 12-methyl-tetra-decanoyl-ACP | cytosol | 1.3.1.0 | CTHE_RS16555 | -
rxn05379_c0: 12-methyl-tetra-decanoyl-ACP:malonyl-[acyl-carrier-protein] C-acyltransferase (decarboxylating) | Malonyl-acyl-carrierprotein- + 12-methyl-tetra-decanoyl-ACP => CO2 + ACP + 14-methyl-3-oxo-hexa-decanoyl-ACP | cytosol | 2.3.1.0 | CTHE_RS00675 and CTHE_RS00685 and CTHE_RS04840 and fabF [CTHE_RS04820] | -
rxn05380_c0: 14-methyl-3-oxo-hexa-decanoyl-ACP:NADP+ oxidoreductase | NADPH + H+ + 14-methyl-3-oxo-hexa-decanoyl-ACP <=> NADP + 14-methyl-3-hydroxy-hexa-decanoyl-ACP | cytosol | 1.1.1.0 | CTHE_RS07430 and fabG [CTHE_RS04830] | -
rxn05381_c0: 14-methyl-3-hydroxy-hexa-decanoyl-ACP hydro-lyase | 14-methyl-3-hydroxy-hexa-decanoyl-ACP => H2O + 14-methyl-trans-hexa-dec-2-enoyl-ACP | cytosol | 4.2.1.0 | - | -
rxn05438_c0: 14-methyl-trans-hexa-dec-2-enoyl-ACP:NAD+ oxidoreductase (A-specific) | NADH + H+ + 14-methyl-trans-hexa-dec-2-enoyl-ACP => NAD + 14-methyl-hexa-decanoyl-ACP | cytosol | 1.3.1.0 | CTHE_RS16555 | -
rxn00973_c0: citrate hydroxymutase | Citrate <=> Isocitrate | cytosol | 4.2.1.3 | CTHE_RS16500 | -
rxn13783_c0: DNA replication | => DNA replication | cytosol | - | CTHE_RS02900 and CTHE_RS04110 and CTHE_RS03580 and CTHE_RS12875 and CTHE_RS01585 and dnaN [CTHE_RS12360] and dnaA [CTHE_RS12355] and dnaG [CTHE_RS04640] and gyrB [CTHE_RS12380] and scpB [CTHE_RS03585] and pcrA [CTHE_RS14995] and holA [CTHE_RS05380] and topA [CTHE_RS02385] and priA [CTHE_RS02935] and dnaX [CTHE_RS11135] and CTHE_RS07015 and CTHE_RS11370 and gyrA [CTHE_RS12305] and smc [CTHE_RS04795] and holB [CTHE_RS10930] and CTHE_RS01590 and CTHE_RS06565 and ligA [CTHE_RS05355] and hbs [CTHE_RS13855] | -
rxn12637_c0: aminopeptidase | H2O + gly-asp-L <=> Glycine + L-Aspartate | cytosol | 3.4.13.18 | map [CTHE_RS15260] or CTHE_RS04390 or CTHE_RS16455 or iadA [CTHE_RS11480] | -
rxn12846_c0: Gly-Phe aminopeptidase | H2O + Gly-Phe <=> Glycine + L-Phenylalanine | cytosol | 3.4.11.2 | map [CTHE_RS15260] or CTHE_RS04390 or CTHE_RS16455 or iadA [CTHE_RS11480] | -
rxn12641_c0: aminopeptidase | H2O + L-alanylglycine <=> Glycine + L-Alanine | cytosol | 3.4.13.18 | map [CTHE_RS15260] or CTHE_RS04390 or CTHE_RS16455 or iadA [CTHE_RS11480] | -
rxn12847_c0: Gly-Try aminopeptidase | H2O + Gly-Tyr <=> Glycine + L-Tyrosine | cytosol | 3.4.11.2 | map [CTHE_RS15260] or CTHE_RS04390 or CTHE_RS16455 or iadA [CTHE_RS11480] | -
rxn12646_c0: aminopeptidase | H2O + Gly-Gln <=> Glycine + L-Glutamine | cytosol | 3.4.13.18 | map [CTHE_RS15260] or CTHE_RS04390 or CTHE_RS16455 or iadA [CTHE_RS11480] | -
rxn12844_c0: Gly-Cys aminopeptidase | H2O + Gly-Cys <=> Glycine + L-Cysteine | cytosol | 3.4.11.2 | map [CTHE_RS15260] or CTHE_RS04390 or CTHE_RS16455 or iadA [CTHE_RS11480] | -
rxn12634_c0: methionyl aminopeptidase | H2O + gly-glu-L <=> L-Glutamate + Glycine | cytosol | - | map [CTHE_RS15260] or CTHE_RS04390 or CTHE_RS16455 or iadA [CTHE_RS11480] | -
rxn01210_c0: 10-Formyltetrahydrofolate:L-glutamate ligase (ADP-forming) | ATP + L-Glutamate + 10-Formyltetrahydrofolate => ADP + Phosphate + H+ + 10-Formyl-THF-L-glutamate | cytosol | 6.3.2.12, 6.3.2.17 | CTHE_RS07190 | -
rxn12640_c0: methionyl aminopeptidase | H2O + ala-L-glu-L <=> L-Glutamate + L-Alanine | cytosol | - | map [CTHE_RS15260] or CTHE_RS04390 or CTHE_RS16455 or iadA [CTHE_RS11480] | -
rxn02339_c0: 4-Hydroxy-L-glutamate:2-oxoglutarate aminotransferase | 2-Oxoglutarate + 4-Hydroxy-L-glutamate <=> L-Glutamate + 4-Hydroxy-2-oxoglutarate | cytosol | 2.6.1.23 | CTHE_RS14560 and CTHE_RS03005 and CTHE_RS03920 | -
rxn12644_c0: methionyl aminopeptidase | H2O + ala-L-Thr-L <=> L-Alanine + L-Threonine | cytosol | - | map [CTHE_RS15260] or CTHE_RS04390 or CTHE_RS16455 or iadA [CTHE_RS11480] | -
rxn12639_c0: aminopeptidase | H2O + Ala-Gln <=> L-Alanine + L-Glutamine | cytosol | 3.4.13.18 | map [CTHE_RS15260] or CTHE_RS04390 or CTHE_RS16455 or iadA [CTHE_RS11480] | -
rxn12633_c0: aminopeptidase | H2O + ala-L-asp-L <=> L-Alanine + L-Aspartate | cytosol | 3.4.13.18 | map [CTHE_RS15260] or CTHE_RS04390 or CTHE_RS16455 or iadA [CTHE_RS11480] | -
rxn12642_c0: aminopeptidase | H2O + Ala-His <=> L-Alanine + L-Histidine | cytosol | 3.4.13.18 | map [CTHE_RS15260] or CTHE_RS04390 or CTHE_RS16455 or iadA [CTHE_RS11480] | -
rxn12636_c0: methionyl aminopeptidase | H2O + H+ + met-L-ala-L <=> L-Alanine + L-Methionine | cytosol | - | map [CTHE_RS15260] or CTHE_RS04390 or CTHE_RS16455 or iadA [CTHE_RS11480] | -
rxn12635_c0: aminopeptidase | H2O + Gly-Met <=> Glycine + L-Methionine | cytosol | 3.4.13.18 | map [CTHE_RS15260] or CTHE_RS04390 or CTHE_RS16455 or iadA [CTHE_RS11480] | -
rxn12845_c0: Gly-Leu aminopeptidase | H2O + Gly-Leu <=> Glycine + L-Leucine | cytosol | 3.4.11.2 | map [CTHE_RS15260] or CTHE_RS04390 or CTHE_RS16455 or iadA [CTHE_RS11480] | -
rxn12645_c0: methionyl aminopeptidase | H2O + gly-asn-L <=> Glycine + L-Asparagine | cytosol | - | map [CTHE_RS15260] or CTHE_RS04390 or CTHE_RS16455 or iadA [CTHE_RS11480] | -
rxn10060_c0: NAD kinase (dTTP) | NAD + TTP <=> NADP + H+ + dTDP | cytosol | 2.7.1.23 | CTHE_RS04225 | -
rxn10307_c0: palmitoyl-lipoteichoic acid synthesis (n=24), linked, N-acetylglucosamine substituted | 24 UDP-N-acetylglucosamine + Palmitoyllipoteichoic acid (n=24), linked, unsubstituted <=> 24 UDP + Palmitoyllipoteichoic acid (n=24), linked, N-acetyl-D-glucosamine | cytosol | 2.7.8.- | CTHE_RS13570 | -
rxn12638_c0: methionyl aminopeptidase | H2O + gly-pro-L => Glycine + L-Proline | cytosol | - | map [CTHE_RS15260] or CTHE_RS04390 or CTHE_RS16455 or iadA [CTHE_RS11480] | -
rxn05248_c0: FACOAL150(anteiso) | ATP + CoA + fa4 => PPi + AMP + fa4coa | cytosol | 6.2.1.3 | CTHE_RS00690 and CTHE_RS06410 and CTHE_RS16335 and CTHE_RS09885 and CTHE_RS01225 | -
rxn05938_c0: pyruvate ferredoxin oxidoreductase | CO2 + Acetyl-CoA + H+ + Reducedferredoxin <=> CoA + Pyruvate + Oxidizedferredoxin | cytosol | 1.2.7.1 | (CTHE_RS14565 and CTHE_RS12460) or (CTHE_RS12475 and CTHE_RS14580) or (porA [CTHE_RS12470] and CTHE_RS14575) or (CTHE_RS12465 and CTHE_RS14570) or nifJ [CTHE_RS16315] | -
rxn02185_c0: 2-Acetolactate pyruvate-lyase (carboxylating) | TPP + ALCTT <=> Pyruvate + 2-Hydroxyethyl-ThPP | cytosol | 2.2.1.6 | ilvB [CTHE_RS14175] and ilvB [CTHE_RS13140] and ilvN [CTHE_RS13145] | -
rxn00950_c0: Cystathionine L-homocysteine-lyase (deaminating) | H2O + Cystathionine <=> NH3 + Pyruvate + Homocysteine | cytosol | 4.4.1.8 | CTHE_RS14600 | -
rxn09402_c0: methyisocitrate lyase, mitochondrial | Pyruvate + Succinate => 2-Methylcitrate | cytosol | 4.1.3.30 | - | -
rxn03194_c0: (S)-2-Aceto-2-hydroxybutanoate pyruvate-lyase (carboxylating) | 2-Oxobutyrate + 2-Hydroxyethyl-ThPP <=> TPP + 2-Aceto-2-hydroxybutanoate | cytosol | 2.2.1.6 | ilvB [CTHE_RS14175] and ilvB [CTHE_RS13140] and ilvN [CTHE_RS13145] | -
rxn10314_c0: anteisopentadecanoyl-lipoteichoic acid synthesis (n=24), linked, N-acetylglucosamine substituted | 24 UDP-N-acetylglucosamine + Anteisopentadecanoyllipoteichoic acid (n=24), linked, unsubstituted <=> 24 UDP + Anteisopentadecanoyllipoteichoic acid (n=24), linked, N-acetyl-D-glucosamine | cytosol | 2.7.8.- | CTHE_RS13570 | -
rxn05229_c0: NCAIR synthetase and NCAIR mutase | ATP + H2CO3 + AIR => ADP + Phosphate + H+ + 5'-Phosphoribosyl-4-carboxy-5-aminoimidazole | cytosol | - | purE [CTHE_RS06500] | -
rxn05450_c0: 14-methyl-trans-pentadec-2-enoyl-ACP:NAD+ oxidoreductase (A-specific) | NADH + H+ + 14-methyl-trans-pentadec-2-enoyl-ACP => NAD + 14-methyl-pentadecanoyl-ACP | cytosol | 1.3.1.0 | CTHE_RS16555 | -
rxn09997_c0: 4-amino-5-hydroxymethyl-2-methylpyrimidine synthetase | H2O + AIR <=> 0.5 O2 + Phosphate + H+ + Glycolaldehyde + Toxopyrimidine | cytosol | - | thiC [CTHE_RS03130] | -
rxn06673_c0: Acetyl-CoA:carbon-dioxide ligase (ADP-forming) | Acetyl-CoA + Carboxybiotin-carboxyl-carrier protein => Malonyl-CoA + Holo-[carboxylase] | cytosol | 6.4.1.2 | CTHE_RS03640 | -
rxn05448_c0: 10-methyl-trans-undec-2-enoyl-ACP:NAD+ oxidoreductase (A-specific) | NADH + H+ + 10-methyl-trans-undec-2-enoyl-ACP => NAD + 10-methyl-undecanoyl-ACP | cytosol | 1.3.1.0 | CTHE_RS16555 | -
rxn05425_c0: 10-methyl-undecanoyl-ACP:malonyl-[acyl-carrier-protein] C-acyltransferase (decarboxylating) | Malonyl-acyl-carrierprotein- + 10-methyl-undecanoyl-ACP => CO2 + ACP + 12-methyl-3-oxo-tridecanoyl-ACP | cytosol | 2.3.1.0 | CTHE_RS00675 and CTHE_RS00685 and CTHE_RS04840 and fabF [CTHE_RS04820] | -
rxn05426_c0: 12-methyl-3-oxo-tridecanoyl-ACP:NADP+ oxidoreductase | NADPH + H+ + 12-methyl-3-oxo-tridecanoyl-ACP <=> NADP + 12-methyl-3-hydroxy-tridecanoyl-ACP | cytosol | 1.1.1.0 | CTHE_RS07430 and fabG [CTHE_RS04830] | -
rxn05446_c0: 6-methyl-trans-hept-2-enoyl-ACP:NAD+ oxidoreductase (A-specific) | NADH + H+ + 6-methyl-trans-hept-2-enoyl-ACP => NAD + 6-methyl-heptanoyl-ACP | cytosol | 1.3.1.0 | CTHE_RS16555 | -
rxn05417_c0: 6-methyl-heptanoyl-ACP:malonyl-[acyl-carrier-protein] C-acyltransferase (decarboxylating) | Malonyl-acyl-carrierprotein- + 6-methyl-heptanoyl-ACP => CO2 + ACP + 8-methyl-3-oxo-nonanoyl-ACP | cytosol | 2.3.1.0 | CTHE_RS00675 and CTHE_RS04840 and CTHE_RS00685 and fabF [CTHE_RS04820] | -
rxn05418_c0: 8-methyl-3-oxo-nonanoyl-ACP:NADP+ oxidoreductase | NADPH + H+ + 8-methyl-3-oxo-nonanoyl-ACP <=> NADP + 8-methyl-3-hydroxy-nonanoyl-ACP | cytosol | 1.1.1.0 | CTHE_RS07430 and fabG [CTHE_RS04830] | -
rxn09562_c0: guanylate kinase (GMP:dATP) | H+ + dATP + GMP <=> GDP + dADP | cytosol | - | gmk [CTHE_RS06825] | -
rxn13784_c0: RNA transcription | => RNA transcription | cytosol | - | pnpS [CTHE_RS12135] and nusA [CTHE_RS05145] and CTHE_RS09345 and CTHE_RS07220 and rnpA [CTHE_RS12345] and rpoC [CTHE_RS14230] and rnc [CTHE_RS04815] and rpoD [CTHE_RS04635] and rpoB [CTHE_RS14225] and CTHE_RS09560 and CTHE_RS15295 and trmD [CTHE_RS03975] and yycF [CTHE_RS12140] | -
rxn09988_c0: alpha-N-arabinofuranosidase | 2 H2O + Arabinan => 3 L-Arabinose | cytosol | 3.2.1.55 | arfA [CTHE_RS13305] | -
rxn05735_c0: aldehyde dehydrogenase (aminoacetaldehyde, NAD) | H2O + NAD + Aminoacetaldehyde => NADH + Glycine + 2 H+ | cytosol | - | CTHE_RS11640 | -
rxn12643_c0: aminopeptidase | H2O + Ala-Leu => L-Alanine + L-Leucine | cytosol | 3.4.13.18 | map [CTHE_RS15260] or CTHE_RS04390 or CTHE_RS16455 or iadA [CTHE_RS11480] | -
rxn05251_c0: FACOAL170(anteiso) | ATP + CoA + fa12 => PPi + AMP + fa12coa | cytosol | 6.2.1.3 | CTHE_RS00690 and CTHE_RS06410 and CTHE_RS16335 and CTHE_RS09885 and CTHE_RS01225 | -
rxn13782_c0: Protein biosynthesis | => Protein biosynthesis | cytosol | - | rpsI [CTHE_RS09230] and rpsR [CTHE_RS11365] and gltX [CTHE_RS03370] and rplN [CTHE_RS15200] and CTHE_RS01680 and rplV [CTHE_RS15175] and rpsB [CTHE_RS05205] and ileS [CTHE_RS04080] and rpsD [CTHE_RS15290] and rplP [CTHE_RS15185] and rpmE [CTHE_RS11285] and gatB [CTHE_RS05335] and pheS [CTHE_RS01115] and rpsT [CTHE_RS05375] and rpsG [CTHE_RS14245] and rpsU [CTHE_RS07005] and rplO [CTHE_RS15245] and rplF [CTHE_RS15225] and rpsL [CTHE_RS14240] and argS [CTHE_RS10045] and rpmA [CTHE_RS00835] and rpmJ [CTHE_RS15275] and rpsP [CTHE_RS03990] and gatA [CTHE_RS07975] and rplM [CTHE_RS09235] and rpsH [CTHE_RS15220] and rpsF [CTHE_RS11375] and rpmI [CTHE_RS06365] and rplW [CTHE_RS15160] and trpS [CTHE_RS03575] and cysS [CTHE_RS10725] and rpmF [CTHE_RS05310] and rplU [CTHE_RS00825] and metG [CTHE_RS10885] and alaS [CTHE_RS16715] and rplX [CTHE_RS15205] and rplS [CTHE_RS03970] and rpsQ [CTHE_RS15195] and rpmD [CTHE_RS15240] and CTHE_RS07980 and rplL [CTHE_RS14220] and rplI [CTHE_RS11735] and tyrS [CTHE_RS03760] and rpmC [CTHE_RS15190] and rplR [CTHE_RS15230] and rpsJ [CTHE_RS15145] and rpsM [CTHE_RS15280] and rplJ [CTHE_RS14215] and rpsK [CTHE_RS15285] and pheT [CTHE_RS01120] and rplD [CTHE_RS15155] and rpmH [CTHE_RS12350] and rpmG [CTHE_RS14190] and asnS [CTHE_RS00365] and rplT [CTHE_RS06360] and aspS [CTHE_RS07985] and rpsE [CTHE_RS15235] and rplE [CTHE_RS15210] and rpsS [CTHE_RS15170] and fmt [CTHE_RS02945] and rplB [CTHE_RS15165] and rpsC [CTHE_RS15180] and rpsO [CTHE_RS02165] and gatA [CTHE_RS05340] and gatC [CTHE_RS05345] and leuS [CTHE_RS06435] and CTHE_RS15300 and gatB [CTHE_RS07970] and serS [CTHE_RS12405] and rpmB [CTHE_RS06640] and aspS [CTHE_RS06915] and hisS [CTHE_RS06920] and rplA [CTHE_RS14210] and CTHE_RS15215 and thrS [CTHE_RS06390] and rplC [CTHE_RS15150] and tilS [CTHE_RS11725] | -
rxn00547_c0: ATP:D-fructose 6-phosphotransferase | ATP + D-Fructose <=> ADP + H+ + D-fructose-6-phosphate | cytosol | 2.7.1.1, 2.7.1.4 | CTHE_RS02025 | -
rxn00559_c0: D-mannose-6-phosphate aldose-ketose-isomerase | D-mannose-6-phosphate <=> D-fructose-6-phosphate | cytosol | 5.3.1.8 | CTHE_RS16295 and CTHE_RS13080 | -
rxn00558_c0: D-glucose-6-phosphate aldose-ketose-isomerase | D-glucose-6-phosphate <=> D-fructose-6-phosphate | cytosol | 5.3.1.9 | CTHE_RS01130 | -
rxn09996_c0: teichuronic acid (n=45), unlinked, GalNAc-GlcA repeated | 45 UDPglucuronate + 45 UDP-N-acetyl-D-galactosamine <=> 45 UDP + 45 UMP + teichuronic acid (GlcA + GalNac, 45 repeating unit) | cytosol | - | CTHE_RS01085 | -
rxn02187_c0: 2-Acetolactate methylmutase | ALCTT <=> 2-Oxo-3-hydroxyisovalerate | cytosol | 5.4.99.3 | ilvC [CTHE_RS13150] | -
rxn05460_c0: 3-Oxooctodecanoyl-ACP:malonyl-[acyl-carrier-protein] C-acyltransferase (decarboxylating) | hexadecanoyl-acp + Malonyl-acyl-carrierprotein- => CO2 + ACP + 3-Oxooctodecanoyl-ACP | cytosol | 2.3.1.0 | CTHE_RS04840 and CTHE_RS00685 and fabF [CTHE_RS04820] and CTHE_RS00675 | -
rxn05461_c0: 3-Hydroxyoctodecanoyl-ACP:NADP+ oxidoreductase | NADPH + H+ + 3-Oxooctodecanoyl-ACP <=> NADP + 3-Hydroxyoctodecanoyl-ACP | cytosol | 1.1.1.0 | CTHE_RS07430 and fabG [CTHE_RS04830] | -
rxn10313_c0: isopentadecanoyl-lipoteichoic acid synthesis (n=24), linked, N-acetylglucosamine substituted | 24 UDP-N-acetylglucosamine + Isopentadecanoyllipoteichoic acid (n=24), linked, unsubstituted <=> 24 UDP + Isopentadecanoyllipoteichoic acid (n=24), linked, N-acetyl-D-glucosamine | cytosol | 2.7.8.- | CTHE_RS13570 | -
rxn04132_c0: rxn04132 | H2O + 5-Hydroxyisourate => CO2 + H+ + (R)-Allantoin | cytosol | - | - | -
rxn05247_c0: FACOAL140(ISO) | ATP + CoA + fa1 => PPi + AMP + fa1coa | cytosol | 6.2.1.3 | CTHE_RS00690 and CTHE_RS06410 and CTHE_RS16335 and CTHE_RS09885 and CTHE_RS01225 | -
rxn09978_c0: beta-glucosidase (methyl-alpha-D-glucoside) | H2O + alpha-Methyl-D-glucoside <=> D-Glucose + Methanol | cytosol | 3.2.1.21 | CTHE_RS01105 and CTHE_RS06525 | -
rxn09979_c0: beta-glucosidase | H2O + beta-Methylglucoside <=> D-Glucose + Methanol | cytosol | 3.2.1.21 | CTHE_RS01105 and CTHE_RS06525 | -
rxn05445_c0: 4-methyl-trans-pent-2-enoyl-ACP:NAD+ oxidoreductase (A-specific) | NADH + H+ + 4-methyl-trans-pent-2-enoyl-ACP => NAD + 4-methyl-pentanoyl-ACP | cytosol | 1.3.1.0 | CTHE_RS16555 | -
rxn05413_c0: 4-methyl-pentanoyl-ACP:malonyl-[acyl-carrier-protein] C-acyltransferase (decarboxylating) | Malonyl-acyl-carrierprotein- + 4-methyl-pentanoyl-ACP => CO2 + ACP + 6-methyl-3-oxo-heptanoyl-ACP | cytosol | 2.3.1.0 | CTHE_RS00675 and CTHE_RS04840 and CTHE_RS00685 and fabF [CTHE_RS04820] | -
rxn05414_c0: 6-methyl-3-oxo-heptanoyl-ACP:NADP+ oxidoreductase | NADPH + H+ + 6-methyl-3-oxo-heptanoyl-ACP <=> NADP + 6-methyl-3-hydroxy-heptanoyl-ACP | cytosol | 1.1.1.0 | CTHE_RS07430 and fabG [CTHE_RS04830] | -
rxn05449_c0: 12-methyl-trans-tridec-2-enoyl-ACP:NAD+ oxidoreductase (A-specific) | NADH + H+ + 12-methyl-trans-tridec-2-enoyl-ACP => NAD + 12-methyl-tridecanoyl-ACP | cytosol | 1.3.1.0 | CTHE_RS16555 | -
rxn05429_c0: 12-methyl-tridecanoyl-ACP:malonyl-[acyl-carrier-protein] C-acyltransferase (decarboxylating) | Malonyl-acyl-carrierprotein- + 12-methyl-tridecanoyl-ACP => CO2 + ACP + 14-methyl-3-oxo-pentadecanoyl-ACP | cytosol | 2.3.1.0 | CTHE_RS04840 and fabF [CTHE_RS04820] and CTHE_RS00685 and CTHE_RS00675 | -
rxn05430_c0: 14-methyl-3-oxo-pentadecanoyl-ACP:NADP+ oxidoreductase | NADPH + H+ + 14-methyl-3-oxo-pentadecanoyl-ACP <=> NADP + 14-methyl-3-hydroxy-pentadecanoyl-ACP | cytosol | 1.1.1.0 | CTHE_RS07430 and fabG [CTHE_RS04830] | -
rxn10202_c0: glycerol-3-phosphate: acyl-coa acyltransferase (16:0) | H+ + Glycerol-3-phosphate + Palmitoyl-CoA => CoA + 1-hexadecanoyl-sn-glycerol 3-phosphate | cytosol | 2.3.1.15 | plsY [CTHE_RS05295] and plsX [CTHE_RS04845] | -
rxn10211_c0: palmitoyl-1-acylglycerol-3-phosphate O-acyltransferase | Palmitoyl-CoA + 1-hexadecanoyl-sn-glycerol 3-phosphate => CoA + 1,2-dihexadecanoyl-sn-glycerol 3-phosphate | cytosol | 2.3.1.51 | CTHE_RS03710 | -
rxn05252_c0: FACOAL170(ISO) | ATP + CoA + fa11 => PPi + AMP + fa11coa | cytosol | 6.2.1.3 | CTHE_RS00690 and CTHE_RS06410 and CTHE_RS16335 and CTHE_RS09885 and CTHE_RS01225 | -
rxn05249_c0: FACOAL150(ISO) | ATP + CoA + fa3 => PPi + AMP + fa3coa | cytosol | 6.2.1.3 | CTHE_RS00690 and CTHE_RS06410 and CTHE_RS16335 and CTHE_RS09885 and CTHE_RS01225 | -
rxn10315_c0: isohexadecanoyl-lipoteichoic acid synthesis (n=24), linked, N-acetylglucosamine substituted | 24 UDP-N-acetylglucosamine + Isohexadecanoyllipoteichoic acid (n=24), linked, unsubstituted <=> 24 UDP + Isohexadecanoyllipoteichoic acid (n=24), linked, N-acetyl-D-glucosamine | cytosol | 2.7.8.- | CTHE_RS13570 | -
rxn05447_c0: 8-methyl-trans-non-2-enoyl-ACP:NAD+ oxidoreductase (A-specific) | NADH + H+ + 8-methyl-trans-non-2-enoyl-ACP => NAD + 8-methyl-nonanoyl-ACP | cytosol | 1.3.1.0 | CTHE_RS16555 | -
rxn05421_c0: 8-methyl-nonanoyl-ACP:malonyl-[acyl-carrier-protein] C-acyltransferase (decarboxylating) | Malonyl-acyl-carrierprotein- + 8-methyl-nonanoyl-ACP => CO2 + ACP + 10-methyl-3-oxo-undecanoyl-ACP | cytosol | 2.3.1.0 | CTHE_RS00675 and CTHE_RS00685 and CTHE_RS04840 and fabF [CTHE_RS04820] | -
rxn05422_c0: 10-methyl-3-oxo-undecanoyl-ACP:NADP+ oxidoreductase | NADPH + H+ + 10-methyl-3-oxo-undecanoyl-ACP <=> NADP + 10-methyl-3-hydroxy-undecanoyl-ACP | cytosol | 1.1.1.0 | CTHE_RS07430 and fabG [CTHE_RS04830] | -
rxn05740_c0: 1,4-alpha-glucan-branching enzyme | Phosphate + Glycogen <=> Glucose-1-phosphate + glycogen(n-1) | cytosol | - | glgP [CTHE_RS01865] | -
rxn04133_c0: rxn04133 | H2O + 5-Hydroxyisourate => CO2 + H+ + Allantoin | cytosol | - | - | -
rxn00231_c0: Acetamide amidohydrolase | H2O + Acetamide => NH3 + Acetate | cytosol | 3.5.1.4 | CTHE_RS12005 | -
rxn09296_c0: hydrogen peroxide reductase (thioredoxin) | H2O2 + trdrd => 2 H2O + trdox | cytosol | 1.11.1.- | trxA [CTHE_RS01880] | -
rxn10308_c0: myristoyl-lipoteichoic acid synthesis (n=24), linked, N-acetylglucosamine substituted | 24 UDP-N-acetylglucosamine + Myristoyllipoteichoic acid (n=24), linked, unsubstituted <=> 24 UDP + Myristoyllipoteichoic acid (n=24), linked, N-acetyl-D-glucosamine | cytosol | 2.7.8.- | CTHE_RS13570 | -
rxn05464_c0: trans-Octodec-2-enoyl-ACP:NAD+ oxidoreductase (A-specific) | NADH + H+ + trans-Octodec-2-enoyl-ACP => NAD + Octodecanoyl-ACP | cytosol | 1.3.1.0 | CTHE_RS16555 | -
rxn10312_c0: isotetradecanoyl-lipoteichoic acid synthesis (n=24), linked, N-acetylglucosamine substituted | 24 UDP-N-acetylglucosamine + Isotetradecanoyllipoteichoic acid (n=24), linked, unsubstituted <=> 24 UDP + Isotetradecanoyllipoteichoic acid (n=24), linked, N-acetyl-D-glucosamine | cytosol | 2.7.8.- | CTHE_RS13570 | -
rxn10192_c0: CDP-glycerol:poly(glycerophosphate) glycerophosphotransferase | 45 CDPglycerol + N-Acetyl-beta-D-mannosaminyl-1,4-N-acetyl-D- glucosaminyldiphosphoundecaprenol => 45 CMP + 45 H+ + Prenol-45n teichoic acid | cytosol | 2.7.8.12 | - | -
rxn10191_c0: D-alanine-poly(phosphoribitol) ligase | 45 ATP + 45 D-Alanine + Prenol-45n teichoic acid => 45 PPi + 45 AMP + 90 H+ + Prenol-45n teichoic acid-alanine substituted | cytosol | 6.1.1.13 | - | -
rxn10193_c0: Poly(glycerol-phosphate) alpha-glucosyltransferase | 45 UDP-glucose + Prenol-45n teichoic acid => 45 UDP + Prenol-45n teichoic acid-glucose substituted | cytosol | 2.4.1.52 | - | -
rxn12225_c0: 2-octaprenylphenol hydroxylase | O2 + 2 2-Octaprenylphenol => 2 2-Octaprenyl-6-hydroxyphenol | cytosol | - | - | -
rxn12239_c0: 4-hydroxy-benzyl-alcohol dehydrogenase | NAD + 4-Hydroxy-benzylalcohol => NADH + H+ + p-Hydroxybenzaldehyde | cytosol | - | - | -
rxn10197_c0: TECA4S | H2O + 30 UDP-glucose + 30 UDP-N-acetyl-D-galactosamine => 30 UDP + 30 H+ + 30 UMP + tcam | cytosol | - | - | -
rxn05902_c0: sulphite reductase | 6 H+ + Sulfite + 3 Reducedferredoxin => 3 H2O + H2S + 3 Oxidizedferredoxin | cytosol | 1.8.7.1 | - | -
rxn04675_c0: menaquinone biosynthesis protein-related | 2-Oxoglutarate + H+ + Isochorismate => CO2 + Pyruvate + SHCHC | cytosol | 2.5.1.64, 4.1.1.71, 4.1.3.- | - | -
rxn12224_c0: 2-octaprenyl-6-methoxyphenol hydroxylase | O2 + 2-Octaprenyl-6-methoxyphenol => H2O + 2-Octaprenyl-6-methoxy-1,4-benzoquinone | cytosol | - | - | -
rxn10282_c0: stearoyl-UDP-glucosyltransferase (monoglucosyl) | UDP-glucose + 1,2-Diacyl-sn-glycerol dioctadecanoyl => UDP + Monoglucosyl-1,2 distearoylglycerol | cytosol | - | - | -
rxn10273_c0: stearoyl-UDP-glucosyltransferase (diglucosyl) | UDP-glucose + Monoglucosyl-1,2 distearoylglycerol => UDP + Diglucosyl-1,2 distearoylglycerol | cytosol | - | - | -
rxn10291_c0: stearoyl-lipoteichoic acid synthesis (n=24), linked, unsubstituted | 24 CDPglycerol + Diglucosyl-1,2 distearoylglycerol => 24 CMP + 24 H+ + Stearoyllipoteichoic acid (n=24), linked, unsubstituted | cytosol | 2.7.8.12 | - | -
rxn10309_c0: stearoyl-lipoteichoic acid synthesis (n=24), linked, N-acetylglucosamine substituted | 24 UDP-N-acetylglucosamine + Stearoyllipoteichoic acid (n=24), linked, unsubstituted <=> 24 UDP + Stearoyllipoteichoic acid (n=24), linked, N-acetyl-D-glucosamine | cytosol | 2.7.8.- | CTHE_RS13570 | -
rxn10300_c0: stearoyl-lipoteichoic acid synthesis (n=24), linked, glucose substituted | 24 UDP-glucose + Stearoyllipoteichoic acid (n=24), linked, unsubstituted => 24 UDP + Stearoyllipoteichoic acid (n=24), linked, glucose substituted | cytosol | 2.4.1.52 | - | -
rxn10318_c0: stearoyl-lipoteichoic acid synthesis (n=24), unlinked, D-alanine substituted | 24 ATP + 24 D-Alanine + Stearoyllipoteichoic acid (n=24), linked, unsubstituted => 24 PPi + 24 AMP + 48 H+ + Stearoyllipoteichoic acid (n=24), linked, D-alanine substituted | cytosol | - | - | -
rxn12008_c0: rxn12008 | Isopentenyldiphosphate + all-trans-Heptaprenyl diphosphate => PPi + H+ + Farnesylfarnesylgeraniol | cytosol | 2.5.1.- | - | -
rxn00137_c0: Adenosine 3',5'-bisphosphate 3'-phosphohydrolase | H2O + Adenosine 3-5-bisphosphate => Phosphate + AMP | cytosol | 3.1.3.7 | - | -